Lipopolysaccharide biosynthesis in Campylobacter jejuni subsp jejuni HB93 13
Subsystem of AGORA2 Campylobacter jejuni subsp jejuni HB93 13, a genome-scale metabolic model of Campylobacter jejuni subsp jejuni HB93 13, version 2.01. It holds 30 reactions and 20 genes.

1. 3-deoxy-D-manno-octulosonic-acid 8-phosphate synthease, reversible (KDOPSr), EC 2.5.1.55
   D-Arabinose 5-phosphate + H2O + Phosphoenolpyruvate <=> 3-Deoxy-D-manno-octulosonate 8-phosphate + phosphate  (cytosol)
   Genes: CJJHB9313_RS01345

2. 3-deoxy-manno-octulosonate-8-phosphatase (KDOPP), EC 3.1.3.45
   H2O + 3-Deoxy-D-manno-octulosonate 8-phosphate => 3-Deoxy-D-manno-2-octulosonate + phosphate  (cytosol)
   Genes: CJJHB9313_RS03795 or WP_002855194.1

3. 3-deoxy-manno-octulosonate cytidylyltransferase (KDOCT2), EC 2.7.7.38
   CTP + 3-Deoxy-D-manno-2-octulosonate => CMP-3-deoxy-D-manno-octulosonate + Diphosphate  (cytosol)
   Genes: (WP_002856736.1 or CJJHB9313_RS03055) or (CJJHB9313_RS06450 or WP_002856027.1)

4. 3-deoxy-D-manno-octulosonic acid transferase (CDOSKT), EC 2.4.99.13
   CMP-3-deoxy-D-manno-octulosonate + KDO-lipid IV(A) <=> CMP + H+ + KDO(2)-lipid IV(A)  (cytosol)

5. Endotoxin Synthesis (lauroyl transferase) (EDTXS1), EC 2.3.1.-
   Dodecanoyl-ACP (n-C12:0ACP) + KDO(2)-lipid IV(A) => acyl carrier protein + KDO(2)-lipid IV(A) with laurate  (cytosol)
   Genes: CJJHB9313_RS05525

6. Endotoxin Synthesis (myristoyl transferase) (EDTXS2), EC 2.3.1.-
   KDO(2)-lipid IV(A) with laurate + Myristoyl-ACP (n-C14:0ACP) => acyl carrier protein + KDO(2)-lipid (A)  (cytosol)

7. heptosyltransferase I (LPS core synthesis) (HEPT1), EC 2.4.1.-
   ADP-L-glycero-D-manno-heptose + KDO(2)-lipid (A) => ADP + H+ + heptosyl-kdo2-lipidA  (cytosol)
   Genes: CJJHB9313_RS05520 or WP_002855693.1

8. heptosyltransferase II (LPS core synthesis) (HEPT2), EC 2.4.1.-
   ADP-L-glycero-D-manno-heptose + heptosyl-kdo2-lipidA => ADP + H+ + heptosyl-heptosyl-kdo2-lipidA  (cytosol)
   Genes: CJJHB9313_RS05585

9. LPS heptose kinase I (LPS core synthesis) (HEPK1), EC 2.7.1.166
   ATP + heptosyl-heptosyl-kdo2-lipidA => ADP + H+ + phospho-heptosyl-heptosyl-kdo2-lipidA  (cytosol)

10. heptosyltransferase III (LPS core synthesis) (HEPT3), EC 2.4.1.-
   ADP-L-glycero-D-manno-heptose + phospho-heptosyl-heptosyl-kdo2-lipidA => ADP + H+ + heptosyl-phospho-heptosyl-heptosyl-kdo2-lipidA  (cytosol)

11. LPS heptose kinase II (LPS core synthesis) (HEPK2), EC 2.7.1.167
   ATP + heptosyl-phospho-heptosyl-heptosyl-kdo2-lipidA => ADP + H+ + phospho-heptosyl-phospho-heptosyl-heptosyl-kdo2-lipidA  (cytosol)

12. 3-deoxy-D-manno-octulosonic acid transferase III (LPS core biosynthesis) (MOAT3C), EC 2.4.99.12
   CMP-3-deoxy-D-manno-octulosonate + phospho-heptosyl-phospho-heptosyl-heptosyl-kdo2-lipidA => CMP + H+ + kdo-phospho-heptosyl-phospho-heptosyl-heptosyl-kdo2-lipidA  (cytosol)

13. rhamnosyltransferase I (LPS core biosynthesis) (RHAT1), EC 2.4.1.-
   dTDP-L-rhamnose + kdo-phospho-heptosyl-phospho-heptosyl-heptosyl-kdo2-lipidA => dTDP + H+ + inner core oligosaccharide lipid A (E coli)  (cytosol)

14. glucosyltransferase I (LPS core synthesis) (GLCTR1), EC 2.4.1.-
   inner core oligosaccharide lipid A (E coli) + UDPglucose => glucosyl-inner core oligosaccharide lipid A + H+ + UDP  (cytosol)

15. galactosyltransferase I (LPS core synthesis) (GALT1), EC 2.4.1.-
   glucosyl-inner core oligosaccharide lipid A + UDPglucose => galactosyl-glucosyl-inner core oligosaccharide lipid A + H+ + UDP  (cytosol)

16. glucosyltransferase II (LPS core synthesis) (GLCTR2), EC 2.4.1.-
   galactosyl-glucosyl-inner core oligosaccharide lipid A + UDPglucose => glucosyl-galactosyl-glucosyl-inner core oligosaccharide lipid A + H+ + UDP  (cytosol)

17. glucosyltransferase III (LPS core synthesis) (GLCTR3), EC 2.4.1.-
   glucosyl-galactosyl-glucosyl-inner core oligosaccharide lipid A + UDPglucose => glucosyl-glucosyl-galactosyl-glucosyl-inner core oligosaccharide lipid A + H+ + UDP  (cytosol)

18. heptosyltransferase IV (LPS core synthesis) (HEPT4), EC 2.4.1.56
   ADP-L-glycero-D-manno-heptose + glucosyl-glucosyl-galactosyl-glucosyl-inner core oligosaccharide lipid A => ADP + core oligosaccharide lipid A + H+  (cytosol)

19. 3-deoxy-D-manno-octulosonic acid transferase (MOAT), EC 2.4.99.12
   CMP-3-deoxy-D-manno-octulosonate + 2,3,23-Tetrakis(beta-hydroxymyristoyl)-D-glucosaminyl-1,6-beta-D-glucosamine 1,4-bisphosphate => CMP + H+ + KDO-lipid IV(A)  (cytosol)

20. sedoheptulose 7-phosphate isomerase (reversible) (S7PIr), EC 5.3.1.-
   Sedoheptulose 7-phosphate <=> D-Glycero-D-manno-heptose 7-phosphate  (cytosol)

21. D-glycero-D-manno-heptose 7-phosphate kinase (GMHEPK), EC 2.7.1.167, 2.7.7.70
   ATP + D-Glycero-D-manno-heptose 7-phosphate => ADP + D-Glycero-D-manno-heptose 1,7-bisphosphate + H+  (cytosol)

22. D-glycero-D-manno-heptose 1,7-bisphosphate phosphatase (GMHEPPA), EC 3.1.3.82, 3.1.3.83
   D-Glycero-D-manno-heptose 1,7-bisphosphate + H2O => D-Glycero-D-manno-heptose 1-phosphate + phosphate  (cytosol)
   Genes: CJJHB9313_RS05605

23. D-glycero-D-manno-hepose 1-phosphate adenyltransferase (GMHEPAT), EC 2.7.1.167, 2.7.7.70
   ATP + D-Glycero-D-manno-heptose 1-phosphate + H+ => ADP-D-glycero-D-manno-heptose + Diphosphate  (cytosol)

24. ADP-D-glycero-D-manno-heptose epimerase (AGMHE), EC 5.1.3.20
   ADP-D-glycero-D-manno-heptose => ADP-L-glycero-D-manno-heptose  (cytosol)
   Genes: CJJHB9313_RS05600

25. dTDP-4-dehydrorhamnose reductase, reversible (TDPDRRr), EC 1.1.1.133
   dTDP-4-dehydro-6-deoxy-L-mannose(2-) + H+ + NADPH <=> dTDP-L-rhamnose + NADP+  (cytosol)

26. UDP-3-O-acetylglucosamine deacetylase (UHGADA), EC 3.5.1.108
   H2O + UDP-3-O-(3-hydroxytetradecanoyl)-N-acetylglucosamine => Acetate + UDP-3-O-(3-hydroxytetradecanoyl)-D-glucosamine  (cytosol)
   Genes: CJJHB9313_RS02525 or WP_002854588.1

27. UDP-3-O-(3-hydroxymyristoyl)glucosamine acyltransferase (U23GAAT), EC 2.3.1.191
   (R)-3-Hydroxytetradecanoyl-[acyl-carrier protein] + UDP-3-O-(3-hydroxytetradecanoyl)-D-glucosamine => acyl carrier protein + H+ + UDP-2,3-bis(3-hydroxytetradecanoyl)glucosamine  (cytosol)
   Genes: CJJHB9313_RS04140

28. Lipid A disaccaride synthase (LPADSS), EC 2.4.1.182
   2,3-Bis(3-hydroxytetradecanoyl)-beta-D-glucosaminyl 1-phosphate + UDP-2,3-bis(3-hydroxytetradecanoyl)glucosamine => H+ + Lipid A Disaccharide + UDP  (cytosol)
   Genes: WP_002857351.1 or CJJHB9313_RS01810

29. Tetraacyldisaccharide 4kinase (TDSK), EC 2.7.1.130
   ATP + Lipid A Disaccharide => ADP + H+ + 2,3,23-Tetrakis(beta-hydroxymyristoyl)-D-glucosaminyl-1,6-beta-D-glucosamine 1,4-bisphosphate  (cytosol)
   Genes: CJJHB9313_RS03065 or WP_002856993.1

30. UDP-sugar hydrolase (USHD), EC 3.6.1.45
   H2O + UDP-2,3-bis(3-hydroxytetradecanoyl)glucosamine => 2 H+ + 2,3-Bis(3-hydroxytetradecanoyl)-beta-D-glucosaminyl 1-phosphate + UMP  (cytosol)